Thiamine metabolism in Staphylococcus aureus subsp aureus IS 105
Subsystem of AGORA2 Staphylococcus aureus subsp aureus IS 105, a genome-scale metabolic model of Staphylococcus aureus subsp aureus IS 105, version 2.01. It holds 9 reactions and 9 genes.

1. tRNA uracil 4-sulfurtransferase
   Adenylyl-[ThiS protein] + S-sulfanylcysteine-[IscS protein] + NADPH ⇌ AMP + HS-[IscS protein] + NADP+ + Thiocarboxy-[ThiS protein]  (cytosol)
   Genes: 904781.3.504_21.peg

2. thiazole phosphate synthesis
   ATP + L-cysteine + 1-deoxy-D-xylulose 5-phosphate + L-tyrosine → 4-Hydroxy-benzyl alcohol + 4-Methyl-5-(2-phosphoethyl)-thiazole + L-alanine + AMP + CO2 + H2O + H+ + Diphosphate  (cytosol)
   Genes: IS105_RS03850 and unknown genes

3. thiamine-phosphate diphosphorylase, EC 2.5.1.3
   2-Methyl-4-amino-5-hydroxymethylpyrimidine diphosphate + 4-Methyl-5-(2-phosphoethyl)-thiazole + H+ → Diphosphate + Thiamin monophosphate  (cytosol)
   Genes: IS105_RS08410

4. Thiamine-phosphate diphosphorylase
   2-Methyl-4-amino-5-hydroxymethylpyrimidine diphosphate + 4-Methyl-5-[2-(phosphonooxy)ethyl]-1,3-thiazole-2-carboxylate + 2 H+ ⇌ CO2 + Diphosphate + Thiamin monophosphate  (cytosol)
   Genes: 904781.3.878_5.peg

5. Thiamin Pyrophosphokinase (Ec 2.7.6.2)
   ATP + Thiamin → AMP + H+ + Thiamine diphosphate  (cytosol)
   Genes: IS105_RS13365

6. thiaminase, EC 3.5.99.2
   H2O + Thiamin → 4-Amino-5-hydroxymethyl-2-methylpyrimidine + 4-Methyl-5-(2-hydroxyethyl)-thiazole + H+  (cytosol)
   Genes: IS105_RS08425

7. hydroxymethylpyrimidine kinase (ATP), EC 2.7.1.49
   4-Amino-5-hydroxymethyl-2-methylpyrimidine + ATP → 4-Amino-2-methyl-5-phosphomethylpyrimidine + ADP + H+  (cytosol)
   Genes: IS105_RS08420

8. phosphomethylpyrimidine kinase, EC 2.7.4.7
   4-Amino-2-methyl-5-phosphomethylpyrimidine + ATP → 2-Methyl-4-amino-5-hydroxymethylpyrimidine diphosphate + ADP  (cytosol)
   Genes: 904781.3.880_18.peg

9. hydroxyethylthiazole kinase, EC 2.7.1.50
   4-Methyl-5-(2-hydroxyethyl)-thiazole + ATP → 4-Methyl-5-(2-phosphoethyl)-thiazole + ADP + H+  (cytosol)
   Genes: IS105_RS08415